modelGb1_bin43 (Angione-Lab/XTREAM-WP2-metabolic-modelling): Citric Acid Cycle
Organism: an organism or community that the file does not name
9 reactions and 6 genes.
The model file names no subsystems; reactions are grouped by the subsystem or pathway that their identifiers have in BiGG, VMH, KEGG or MetaCyc, so a group may be only a fragment of its pathway.

reaction | equation | compartment | EC | gene rule | PMID
AKGDH: 2-Oxogluterate dehydrogenase | 2-Oxoglutarate + CoA + NAD+ -> CO2 + NADH + Succinyl-CoA | cytosol | 1.2.1.52, 1.2.4.2, 1.8.1.4, 2.3.1.61 | NODE_47889_length_2521_cov_24_682887 | -
SUCOAS: Succinyl-CoA synthetase (ADP-forming) | ATP + CoA + Succinate <-> ADP + Phosphate + Succinyl-CoA | cytosol | 6.2.1.5 | NODE_1791_length_15064_cov_23_503964 | -
FRD | FADH2 + Fumarate -> FAD + Succinate | cytosol | 1.3.5.1 | NODE_11791_length_5674_cov_21_809041 | -
FRD2: Fumarate reductase | Fumarate + Menaquinol 8 -> Menaquinone 8 + Succinate | cytosol | - | NODE_11791_length_5674_cov_21_809041 | -
FRD3: Fumarate reductase | 2-Demethylmenaquinol 8 + Fumarate -> 2-Demethylmenaquinone 8 + Succinate | cytosol | 1.3.99.1 | NODE_11791_length_5674_cov_21_809041 | -
MDH: Malate dehydrogenase | L-Malate + NAD+ <-> H+ + NADH + Oxaloacetate | cytosol | 1.1.1.299, 1.1.1.37 | NODE_46903_length_2551_cov_24_111378 | -
CS: Citrate synthase | Acetyl-CoA + H2O + Oxaloacetate -> Citrate + CoA + H+ | cytosol | 2.3.3.1, 2.3.3.16, 2.3.3.3 | NODE_29590_length_3352_cov_23_710039 | -
ACONT: Aconitate hydratase | Citrate <-> Isocitrate | cytosol | 4.2.1.3 | NODE_12774_length_5427_cov_22_423306 | -
SUCD1: Succinate dehydrogenase | FADH2 + Fumarate -> FAD + Succinate | cytosol | 1.3.5.1 | NODE_11791_length_5674_cov_21_809041 | -

Genes: NODE_12774_length_5427_cov_22_423306, NODE_47889_length_2521_cov_24_682887, NODE_29590_length_3352_cov_23_710039, NODE_11791_length_5674_cov_21_809041, NODE_46903_length_2551_cov_24_111378, NODE_1791_length_15064_cov_23_503964